One subsystem of AGORA2 Helicobacter pylori GAMchJs117Ai, a genome-scale metabolic model of Helicobacter pylori GAMchJs117Ai, version 2.01: 22 reactions and 12 genes.
Reactions are grouped by the subsystem they have in other AGORA2 strains.

1. alcophosphamide:NAD+ oxidoreductase
   Aldophosphamide + proton + Nicotinamide adenine dinucleotide - reduced <-> Alcophosphamide + Nicotinamide adenine dinucleotide  (cytoplasm)
   Genes: HMPREF1433_RS02700 or WP_025449862.1 or HMPREF1433_RS01470

2. 2-carboxybenzaldehyde dehydrogenase
   Water + Nicotinamide adenine dinucleotide + o-Formylbenzoic acid <-> 2 proton + Nicotinamide adenine dinucleotide - reduced + Phthalate  (cytoplasm)
   Genes: HMPREF1433_RS05200 or WP_001975525.1

3. 2-chloro-2,5-dihydro-5-oxofuran-2-acetate lyase
   proton + 2,3,5-Trichloro-cis,cis-muconate <-> Hydrochloric Acid + 2,5-Dichloro-carboxymethylenebut-2-en-4-olide  (cytoplasm)
   Genes: WP_001974508.1

4. 3-Chloro-cis,cis-muconate cycloisomerisation
   3-Chloro-cis,cis-muconate + proton <-> Hydrochloric Acid + 4-Carboxymethylenebut-2-en-4-olide  (cytoplasm)
   Genes: WP_001974508.1

5. 2,5-Dichloro-cis,cis-muconate synthase
   Hydrochloric Acid + trans-2-Chlorodienelactone <-> 2,5-Dichloro-cis,cis-muconate + proton  (cytoplasm)
   Genes: WP_001974508.1

6. cis-3-Chloro-2-propene-1-ol:NAD+ oxidoreductase
   cis-3-Chloro-2-propene-1-ol + Nicotinamide adenine dinucleotide <-> cis-3-Chloroallyl aldehyde + proton + Nicotinamide adenine dinucleotide - reduced  (cytoplasm)
   Genes: HMPREF1433_RS02700 or HMPREF1433_RS01470 or WP_025449862.1

7. 5-deoxy-5-fluorocytidine aminohydrolase
   5-Deoxy-5-fluorocytidine + Water + proton <-> 5-Deoxy-5-fluorouridine + Ammonium  (cytoplasm)
   Genes: HMPREF1433_RS05020

8. formaldehyde:NAD+ oxidoreductase (mycothiol-formylating)
   formaldehyde + Mycothiol + Nicotinamide adenine dinucleotide <-> proton + Nicotinamide adenine dinucleotide - reduced + S-Formylmycothiol  (cytoplasm)
   Genes: HMPREF1433_RS05200 or WP_001975525.1

9. 5-fluoromuconolactone lyase (decyclizing)
   2-Fluoro-cis,cis-muconate + proton <-> 5-Fluoromuconolactone  (cytoplasm)
   Genes: WP_001974508.1

10. ATP:guanidinoethyyl-methyl-phosphate phosphotransferase
   ATP + Guanidinoethyl methyl phosphate <-> ADP + proton + N-Phosphoguanidinoethyl methyl phosphate  (cytoplasm)
   Genes: HMPREF1433_RS06490

11. Trichloroethanol:NAD+ Oxidoreductase, EC 1.1.1.1
   Chloral Hydrate + proton + Nicotinamide adenine dinucleotide - reduced -> Trichloroethanol + Water + Nicotinamide adenine dinucleotide  (cytoplasm)
   Genes: HMPREF1433_RS02700 or WP_025449862.1 or HMPREF1433_RS01470

12. 4-Hydroxymethylsalicylaldehyde: NAD+ Oxidoreductase
   2-Hydroxy-4-hydroxymethyl-benzaldehyde + Water + Nicotinamide adenine dinucleotide <-> 4-Hydroxymethylsalicylate + 2 proton + Nicotinamide adenine dinucleotide - reduced  (cytoplasm)
   Genes: HMPREF1433_RS05200 or WP_001975525.1

13. 1-Hydroxy-2-naphthaldehyde: NAD+ Oxidoreductase
   1-Hydroxy-2-naphthaldehyde + Water + Nicotinamide adenine dinucleotide <-> 1-Hydroxy-2-naphthoate + 2 proton + Nicotinamide adenine dinucleotide - reduced  (cytoplasm)
   Genes: HMPREF1433_RS05200 or WP_001975525.1

14. 4-hydroxy-5-phenyltetrahydro-1,3-oxazin-2-one:NAD+ oxidoreductase
   4-Hydroxy-5-phenyltetrahydro-1,3-oxazin-2-one + Nicotinamide adenine dinucleotide <-> 5-Phenyl-1,3-oxazinane-2,4-dione + proton + Nicotinamide adenine dinucleotide - reduced  (cytoplasm)
   Genes: HMPREF1433_RS01470 or WP_025449862.1 or HMPREF1433_RS02700

15. ATP:5-methyldeoxycytidine-5-phosphate phosphotransferase
   ATP + Deoxy-5-methylcytidylate <-> 5-Methyldeoxycytidine diphosphate + ADP  (cytoplasm)
   Genes: WP_001148063.1

16. 3-Methylsalicylaldehyde: NAD+ Oxidoreductase
   Water + 2-Hydroxy-3-methylbenzaldehyde + Nicotinamide adenine dinucleotide <-> 3-Methylsalicylate + 2 proton + Nicotinamide adenine dinucleotide - reduced  (cytoplasm)
   Genes: WP_001975525.1 or HMPREF1433_RS05200

17. 1-Naphthaldehyde: NAD+ Oxidoreductase
   1-Naphthaldehyde + Water + Nicotinamide adenine dinucleotide <-> alpha-Naphthoic acid + 2 proton + Nicotinamide adenine dinucleotide - reduced  (cytoplasm)
   Genes: WP_001975525.1 or HMPREF1433_RS05200

18. 2-Naphthaldehyde: NAD+ Oxidoreductase
   2-Naphthaldehyde + Water + Nicotinamide adenine dinucleotide <-> beta-Naphthoic acid + 2 proton + Nicotinamide adenine dinucleotide - reduced  (cytoplasm)
   Genes: HMPREF1433_RS05200 or WP_001975525.1

19. 2-phenyl-1,3-propanediol monocarbamate:NAD+ oxidoreductase
   2-Phenyl-1,3-propanediol monocarbamate + Nicotinamide adenine dinucleotide <-> 3-Carbamoyl-2-phenylpropionaldehyde + proton + Nicotinamide adenine dinucleotide - reduced  (cytoplasm)
   Genes: WP_025449862.1 or HMPREF1433_RS01470 or HMPREF1433_RS02700

20. trans-3-Chloro-2-propene-1-ol:NAD+ oxidoreductase
   Nicotinamide adenine dinucleotide + trans-3-Chloro-2-propene-1-ol <-> proton + Nicotinamide adenine dinucleotide - reduced + trans-3-Chloroallyl aldehyde  (cytoplasm)
   Genes: WP_025449862.1 or HMPREF1433_RS01470 or HMPREF1433_RS02700

21. 6-thioinosine 5-monophosphate:NAD+ oxidoreductase
   6-Thioinosine 5-monophosphate + Water + Nicotinamide adenine dinucleotide <-> 6-Thioxanthine 5-monophosphate + proton + Nicotinamide adenine dinucleotide - reduced  (cytoplasm)
   Genes: WP_001221680.1

22. ATP:viomycin O-phosphotransferase
   ATP + Viomycin <-> ADP + proton + O-Phosphoviomycin  (cytoplasm)
   Genes: WP_001975089.1 or HMPREF1433_RS03400

Subsystem: Xenobiotics metabolism